# Quorum sensing: N-(3-Oxodecanoyl)-L-homoserine lactone Biofilm Regulation (SMP0691581)

Organism: Bacillus subtilis
Category: Metabolite Pathway / Signaling
Propagated by homology from SMP0649914

## Description
N-(3-Oxodecanoyl)-L-homoserine lactone (3-oxo-C10-HSL), though not extensively studied, bears structural similarity to N-3-Oxo-Dodecanoyl-L-Homoserine Lactone (3-oxo-C12-HSL), but with a shorter acyl chain. Similar to 3-oxo-C12-HSL, it serves as a critical signaling molecule in Pseudomonas aeruginosa's quorum sensing (QS) system. Upon reaching a sufficient concentration, 3-oxo-C10-HSL activates the transcription factor LasR, which then binds to specific promoter regions to initiate the transcription of the psl operon. This operon encodes the enzymes responsible for synthesizing the polysaccharide Psl (polysaccharide intercellular adhesin), which plays an essential role in the formation of biofilms. The Psl polysaccharide facilitates cell adhesion and contributes to the structural integrity of the biofilm, promoting the establishment and maintenance of bacterial communities. Through this intricate signaling cascade, 3-oxo-C10-HSL not only enhances the production of Psl but also underscores the sophisticated mechanisms by which bacteria coordinate their collective behavior in response to changing environments, ultimately leading to more robust biofilm formation.